Lactobacillus reuteri strain 105n (Tjmoutinho/Lactobacillus): Pyruvate metabolism
Organism: Limosilactobacillus reuteri
8 reactions and 14 genes.
The model file names no subsystems; reactions are grouped by the subsystem or pathway that their identifiers have in BiGG, VMH, KEGG or MetaCyc, so a group may be only a fragment of its pathway.

1. (R)-Lactate:ferricytochrome-c 2-oxidoreductase (rxn00146_c), EC 1.1.2.4
   2 Cytochrome c3+ + D-Lactate <=> Pyruvate + 2 H+ + 2 Cytochrome c2+  (cytosol)
   Genes: 1598_._340_._peg_._1414 or 1598_._340_._peg_._1753 or 1598_._340_._peg_._258 or 1598_._340_._peg_._316

2. ATP:pyruvate,water phosphotransferase (rxn00147_c), EC 2.7.9.2
   H2O + ATP + Pyruvate => Phosphate + AMP + Phosphoenolpyruvate + 3 H+  (cytosol)
   Genes: 1598_._340_._peg_._852

3. (R)-Lactate:NAD+ oxidoreductase (rxn00500_c), EC 1.1.1.28
   NAD + D-Lactate <=> NADH + Pyruvate + H+  (cytosol)
   Genes: (1598_._340_._peg_._1414 or 1598_._340_._peg_._1753 or 1598_._340_._peg_._258 or 1598_._340_._peg_._316) or (1598_._340_._peg_._1414 or 1598_._340_._peg_._1753 or 1598_._340_._peg_._258 or 1598_._340_._peg_._316)

4. (S)-Lactate:ferricytochrome-c 2-oxidoreductase (rxn00145_c), EC 1.1.2.3
   2 Cytochrome c3+ + L-Lactate <=> Pyruvate + 2 H+ + 2 Cytochrome c2+  (cytosol)
   Genes: 1598_._340_._peg_._127 or 1598_._340_._peg_._1970 or 1598_._340_._peg_._2029 or 1598_._340_._peg_._624 or 1598_._340_._peg_._937

5. oxaloacetate carboxy-lyase (pyruvate-forming) (rxn00162_c), EC 1.1.1.38, 1.1.1.40, 4.1.1.112
   Oxaloacetate + H+ => CO2 + Pyruvate  (cytosol)
   Genes: 1598_._340_._peg_._1977

6. (S)-malate:NAD+ oxidoreductase (decarboxylating) (rxn00159_c), EC 1.1.1.38, 1.1.1.39
   NAD + L-Malate => NADH + CO2 + Pyruvate  (cytosol)
   Genes: 1598_._340_._peg_._8

7. diphosphate:acetate phosphotransferase (rxn00230_c), EC 2.7.2.12
   PPi + Acetate <=> Phosphate + Acetylphosphate  (cytosol)
   Genes: 1598_._340_._peg_._1161

8. (S)-lactate acetaldehyde-lyase (formate-forming) (rxn00542_c), EC 4.1.2.36
   L-Lactate <=> Formate + Acetaldehyde  (cytosol)
   Genes: 1598_._340_._peg_._1026

Genes: 1598_._340_._peg_._1414, 1598_._340_._peg_._1753, 1598_._340_._peg_._258, 1598_._340_._peg_._316, 1598_._340_._peg_._852, 1598_._340_._peg_._1977, 1598_._340_._peg_._127, 1598_._340_._peg_._1970, 1598_._340_._peg_._2029, 1598_._340_._peg_._624, 1598_._340_._peg_._937, 1598_._340_._peg_._8, 1598_._340_._peg_._1161, 1598_._340_._peg_._1026